Pathway: C5-Branched dibasic acid metabolism - Shigella flexneri 2003036
KEGG pathway sfn00660
Organism: Shigella flexneri 2003036 (Prokaryotes > Bacteria > Enterobacteria > Shigella)
Projected from a reference pathway through KEGG orthologs, so not all of it need apply to this organism.
Class: Metabolism > Carbohydrate metabolism

## Isoleucine biosynthesis, pyruvate => 2-oxobutanoate (module M00535, partly present)
1) Pyruvate => (R)-2-Methylmalate. Reaction R07399. No gene is listed for this step.
2) (R)-2-Methylmalate <=> 2-Methylmaleate. (R)-2-Methylmalate <=> 2-Methylmaleate + H2O (R03896, EC 4.2.1.35). Catalysed by 3-isopropylmalate/(R)-2-methylmalate dehydratase large subunit: SFy_0088; 3-isopropylmalate/(R)-2-methylmalate dehydratase small subunit: SFy_0086.
3) 2-Methylmaleate <=> D-erythro-3-Methylmalate. 2-Methylmaleate + H2O <=> D-erythro-3-Methylmalate (R03898, EC 4.2.1.35). Catalysed by 3-isopropylmalate/(R)-2-methylmalate dehydratase large subunit: SFy_0088; 3-isopropylmalate/(R)-2-methylmalate dehydratase small subunit: SFy_0086.
4) D-erythro-3-Methylmalate <=> 2-Oxobutanoate. 2-Oxobutanoate + CO2 + NADH + H+ <=> D-erythro-3-Methylmalate + NAD+ (R00994, EC 1.1.1.85). Catalysed by 3-isopropylmalate dehydrogenase: SFy_0089.

## Further reactions
  Pyruvate => (S)-2-Acetolactate. (S)-2-Acetolactate + CO2 <=> 2 Pyruvate (R00226, EC 2.2.1.6). Catalysed by acetolactate synthase II small subunit: SFy_5494.
  Itaconate <=> Itaconyl-CoA. ATP + Itaconate + CoA <=> ADP + Orthophosphate + Itaconyl-CoA (R02404, EC 6.2.1.5). Catalysed by succinyl-CoA synthetase alpha subunit: SFy_0756; succinyl-CoA synthetase beta subunit: SFy_0758.
